One subsystem of Lactobacillus reuteri strain 601l (Tjmoutinho/Lactobacillus), a genome-scale metabolic model of Limosilactobacillus reuteri: 13 reactions and 9 genes.
The model file names no subsystems; reactions are grouped by the subsystem or pathway that their identifiers have in BiGG, VMH, KEGG or MetaCyc, so a group may be only a fragment of its pathway.

1. L-Tyrosine:2-oxoglutarate aminotransferase, EC 2.6.1.1, 2.6.1.5, 2.6.1.57
   2-Oxoglutarate + L-Tyrosine <-> L-Glutamate + p-hydroxyphenylpyruvate  (cytosol)
   Genes: 1598_._321_._peg_._1793

2. Chorismate hydroxymutase, EC 5.4.4.2, 5.4.99.6
   Chorismate <-> Isochorismate  (cytosol)
   Genes: 1598_._321_._peg_._118 or 1598_._321_._peg_._118 or 1598_._321_._peg_._118

3. 2-succinyl-5-enolpyruvyl-6-hydroxy-3-cyclohexene-1-carboxylate synthase, EC 2.2.1.9
   2-Oxoglutarate + H+ + Isochorismate -> CO2 + 2-Succinyl-5-enolpyruvyl-6-hydroxy-3-cyclohexene-1-carboxylate  (cytosol)
   Genes: 1598_._321_._peg_._117

4. 2-succinyl-6-hydroxy-2,4-cyclohexadiene-1-carboxylate synthase, EC 4.2.99.20
   2-Succinyl-5-enolpyruvyl-6-hydroxy-3-cyclohexene-1-carboxylate -> Pyruvate + SHCHC  (cytosol)
   Genes: 1598_._321_._peg_._116

5. (1R,6R)-6-hydroxy-2-succinylcyclohexa-2,4-diene-1-carboxylate hydrolyase (2-succinylbenzoate-forming), EC 4.2.1.113
   SHCHC -> H2O + Succinylbenzoate  (cytosol)
   Genes: 1598_._321_._peg_._112 or 1598_._321_._peg_._160 or 1598_._321_._peg_._599

6. O-Succinylbenzoate:CoA ligase (AMP-forming), EC 6.2.1.26
   ATP + CoA + Succinylbenzoate -> PPi + AMP + H+ + Succinylbenzoyl-CoA  (cytosol)
   Genes: 1598_._321_._peg_._1821

7. 4-(2-carboxyphenyl)-4-oxobutanoyl-CoA dehydratase (cyclizing), EC 4.1.3.36
   H+ + Succinylbenzoyl-CoA -> H2O + 1,4-Dihydroxy-2-naphthoyl-CoA  (cytosol)
   Genes: 1598_._321_._peg_._1820

8. S-adenosyl-L-methionine:3-(all-trans-octaprenyl)benzene-1,2-diol 2-O-methyltransferase, EC 2.1.1.222
   S-Adenosyl-L-methionine + 2-Octaprenyl-6-hydroxyphenol -> S-Adenosyl-homocysteine + H+ + 2-Octaprenyl-6-methoxyphenol  (cytosol)

9. all-trans-octaprenyl-diphosphate:4-hydroxybenzoate 3-octaprenyltransferase, EC 2.5.1.-, 2.5.1.39
   4-Hydroxybenzoate + Farnesylfarnesylgeraniol -> PPi + H+ + 3-Octaprenyl-4-hydroxybenzoate  (cytosol)

10. 3-octaprenyl-4-hydroxybenzoate carboxy-lyase, EC 4.1.1.-
   H+ + 3-Octaprenyl-4-hydroxybenzoate -> CO2 + 2-Octaprenylphenol  (cytosol)

11. rxn03397_c, EC 2.1.1.201
   S-Adenosyl-L-methionine + 2-Octaprenyl-6-methoxy-1,4-benzoquinone -> S-Adenosyl-homocysteine + H+ + 2-Octaprenyl-3-methyl-6-methoxy-1,4-benzoquinone  (cytosol)

12. 2-Octaprenyl-3-methyl-6-methoxy-1,4-benzoquinone ,NADPH2:oxygen oxidoreductase, EC 1.14.13.-
   NADPH + O2 + H+ + 2-Octaprenyl-3-methyl-6-methoxy-1,4-benzoquinone -> H2O + NADP + 2-Octaprenyl-3-methyl-5-hydroxy-6-methoxy-1,4-benzoquinone  (cytosol)

13. 3-demethylubiquinone-9 3-o-methyltransferase, EC 2.1.1.64
   S-Adenosyl-L-methionine + 2-Octaprenyl-3-methyl-5-hydroxy-6-methoxy-1,4-benzoquinone -> S-Adenosyl-homocysteine + H+ + Ubiquinone-8  (cytosol)

Genes: 1598_._321_._peg_._116, 1598_._321_._peg_._1793, 1598_._321_._peg_._117, 1598_._321_._peg_._1820, 1598_._321_._peg_._1821, 1598_._321_._peg_._118, 1598_._321_._peg_._112, 1598_._321_._peg_._160, 1598_._321_._peg_._599

Subsystem: Ubiquinone and other terpenoid-quinone biosynthesis